AGORA2 Streptococcus agalactiae GB00923: Purine synthesis
Organism: Streptococcus agalactiae GB00923
11 reactions and 11 genes.

1. adenylsuccinate lyase, EC 4.3.2.2
   N6-(1,2-Dicarboxyethyl)-AMP ⇌ AMP + Fumarate  (cytosol)
   Genes: (WP_000572887.1 or SAG0360_RS118425) or (WP_000572887.1 or SAG0360_RS118425)

2. adenylosuccinate lyase, EC 4.3.2.2
   (S)-2-[5-Amino-1-(5-phospho-D-ribosyl)imidazole-4-carboxamido]succinate ⇌ 5-Amino-1-(5-Phospho-D-ribosyl)imidazole-4-carboxamide + Fumarate  (cytosol)
   Genes: (SAG0360_RS118425 or WP_000572887.1) or (WP_000572887.1 or SAG0360_RS118425)

3. Phosphoribosylaminoimidazolecarboxamide Formyltransferase, EC 2.1.2.3
   10-Formyltetrahydrofolate + 5-Amino-1-(5-Phospho-D-ribosyl)imidazole-4-carboxamide ⇌ 5-Formamido-1-(5-phospho-D-ribosyl)imidazole-4-carboxamide + 5,6,7,8-Tetrahydrofolate  (cytosol)
   Genes: 1154951.3.918_12.peg

4. IMP Cyclohydrolase, EC 2.1.2.3, 3.5.4.10
   H2O + IMP ⇌ 5-Formamido-1-(5-phospho-D-ribosyl)imidazole-4-carboxamide  (cytosol)
   Genes: 1154951.3.918_12.peg

5. Glutamine Phosphoribosyldiphosphate Amidotransferase, EC 2.4.2.14
   L-glutamine + H2O + 5-Phospho-alpha-D-ribose 1-diphosphate → L-glutamate + Diphosphate + 5-Phospho-beta-D-ribosylamine  (cytosol)
   Genes: 1154951.3.922.peg

6. phosphoribosylglycinamide synthetase, EC 6.3.4.13
   ATP + Glycine + 5-Phospho-beta-D-ribosylamine → ADP + N1-(5-Phospho-D-ribosyl)glycinamide + H+ + phosphate  (cytosol)
   Genes: 1154951.3.905.peg

7. phosphoribosylglycinamide formyltransferase, irreversible, EC 2.1.2.2
   10-Formyltetrahydrofolate + N1-(5-Phospho-D-ribosyl)glycinamide → N2-Formyl-N1-(5-phospho-D-ribosyl)glycinamide + H+ + 5,6,7,8-Tetrahydrofolate  (cytosol)
   Genes: 1154951.3.920_3.peg

8. Phosphoribosylformylglycinamidine Synthase, EC 6.3.5.3
   ATP + N2-Formyl-N1-(5-phospho-D-ribosyl)glycinamide + L-glutamine + H2O → ADP + 2-(Formamido)-N1-(5-phospho-D-ribosyl)acetamidine + L-glutamate + H+ + phosphate  (cytosol)
   Genes: 1154951.3.923_5_6.peg or 1154951.3.923_5_6.peg

9. phosphoribosylaminoimidazole synthase, EC 6.3.3.1
   ATP + 2-(Formamido)-N1-(5-phospho-D-ribosyl)acetamidine → ADP + 5-amino-1-(5-phospho-D-ribosyl)imidazole + 2 H+ + phosphate  (cytosol)
   Genes: 1154951.3.921_8.peg

10. Phosphoribosylaminoimidazole carboxylase, EC 4.1.1.21
   5-amino-1-(5-phospho-D-ribosyl)imidazole + ATP + Bicarbonate → 5-amino-1-(5-phospho-D-ribosyl)imidazole-4-carboxylate + ADP + H+ + phosphate  (cytosol)
   Genes: 1154951.3.903_9.peg or 1154951.3.904_22.peg

11. phosphoribosylaminoimidazolesuccinocarboxamide synthase, EC 6.3.2.6
   5-amino-1-(5-phospho-D-ribosyl)imidazole-4-carboxylate + L-aspartate + ATP → (S)-2-[5-Amino-1-(5-phospho-D-ribosyl)imidazole-4-carboxamido]succinate + ADP + H+ + phosphate  (cytosol)
   Genes: 1154951.3.924_10.peg

Genes: WP_000572887.1, SAG0360_RS118425, 1154951.3.918_12.peg, 1154951.3.903_9.peg, 1154951.3.904_22.peg, 1154951.3.920_3.peg, 1154951.3.922.peg, 1154951.3.905.peg, 1154951.3.921_8.peg, 1154951.3.924_10.peg, 1154951.3.923_5_6.peg